Pathway: Vitamin B6 metabolism - Pantoea ananatis LMG 5342
KEGG pathway plf00750
Organism: Pantoea ananatis LMG 5342 (Prokaryotes > Bacteria > Enterobacteria > Pantoea)
Projected from a reference pathway through KEGG orthologs, so not all of it need apply to this organism.
Class: Metabolism > Metabolism of cofactors and vitamins

Pyridoxal phosphate biosynthesis, erythrose-4P => pyridoxal-P (module M00124, complete in this genome)
1. D-Erythrose 4-phosphate <=> 4-Phospho-D-erythronate. D-Erythrose 4-phosphate + NAD+ + H2O <=> 4-Phospho-D-erythronate + NADH + H+ (R01825, EC 1.2.1.72). Catalysed by D-erythrose 4-phosphate dehydrogenase: epd (PANA5342_0870).
2. 4-Phospho-D-erythronate <=> 2-Oxo-3-hydroxy-4-phosphobutanoate. 4-Phospho-D-erythronate + NAD+ <=> 2-Oxo-3-hydroxy-4-phosphobutanoate + NADH + H+ (R04210, EC 1.1.1.290). Catalysed by erythronate-4-phosphate dehydrogenase: pdxB (PANA5342_1382).
3. 2-Oxo-3-hydroxy-4-phosphobutanoate <=> O-Phospho-4-hydroxy-L-threonine. O-Phospho-4-hydroxy-L-threonine + 2-Oxoglutarate <=> 2-Oxo-3-hydroxy-4-phosphobutanoate + L-Glutamate (R05085, EC 2.6.1.52). Catalysed by phosphoserine aminotransferase: serC (PANA5342_2928).
4. O-Phospho-4-hydroxy-L-threonine => 2-Amino-3-oxo-4-phosphonooxybutyrate. O-Phospho-4-hydroxy-L-threonine + NAD+ <=> 2-Amino-3-oxo-4-phosphonooxybutyrate + NADH + H+ (R05681, EC 1.1.1.262). Catalysed by 4-hydroxythreonine-4-phosphate dehydrogenase: pdxA (PANA5342_3627).
5. 2-Amino-3-oxo-4-phosphonooxybutyrate => 3-Amino-2-oxopropyl phosphate. 2-Amino-3-oxo-4-phosphonooxybutyrate <=> 3-Amino-2-oxopropyl phosphate + CO2 (R07406, EC 1.1.1.262). Catalysed by 4-hydroxythreonine-4-phosphate dehydrogenase: pdxA.
6. 3-Amino-2-oxopropyl phosphate => Pyridoxine phosphate. 3-Amino-2-oxopropyl phosphate + 1-Deoxy-D-xylulose 5-phosphate <=> Pyridoxine phosphate + Orthophosphate + 2 H2O (R05838, EC 2.6.99.2). Catalysed by pyridoxine 5-phosphate synthase: pdxJ (PANA5342_1153).
7. Pyridoxine phosphate => Pyridoxal phosphate. Pyridoxine phosphate + Oxygen <=> Hydrogen peroxide + Pyridoxal phosphate (R00278, EC 1.4.3.5). Catalysed by pyridoxamine 5'-phosphate oxidase: pdxH (PANA5342_2427).

Further reactions
- O-Phospho-4-hydroxy-L-threonine => 4-Hydroxy-L-threonine. O-Phospho-4-hydroxy-L-threonine + H2O <=> 4-Hydroxy-L-threonine + Orthophosphate (R05086, EC 4.2.3.1). Catalysed by threonine synthase: thrC (PANA5342_3657).
- Pyridoxal => Pyridoxal phosphate. ATP + Pyridoxal <=> ADP + Pyridoxal phosphate (R00174, EC 2.7.1.35). Catalysed by pyridoxine kinase: pdxY (PANA5342_2425).
- Pyridoxal phosphate => Pyridoxal. Pyridoxal phosphate + H2O <=> Pyridoxal + Orthophosphate (R00173, EC 3.1.3.74). Catalysed by pyridoxal phosphatase: ybhA (PANA5342_3078); sugar-phosphatase / pyridoxal phosphatase: yigL (PANA5342_4246).
- Pyridoxine <=> Pyridoxal. Pyridoxine + Oxygen <=> Pyridoxal + Hydrogen peroxide (R01711, EC 1.4.3.5). Catalysed by pyridoxamine 5'-phosphate oxidase: pdxH.
- Pyridoxine => Pyridoxine phosphate. ATP + Pyridoxine <=> ADP + Pyridoxine phosphate (R01909, EC 2.7.1.35). Catalysed by pyridoxine kinase: pdxY.
- Pyridoxine phosphate => Pyridoxine. Pyridoxine + Orthophosphate <=> Pyridoxine phosphate + H2O (R01911, EC 3.1.3.74). Catalysed by sugar-phosphatase / pyridoxal phosphatase: yigL.
- Pyridoxamine phosphate => Pyridoxal phosphate. Pyridoxamine phosphate + H2O + Oxygen <=> Pyridoxal phosphate + Ammonia + Hydrogen peroxide (R00277, EC 1.4.3.5). Catalysed by pyridoxamine 5'-phosphate oxidase: pdxH.
- Pyridoxamine <=> Pyridoxal. Pyridoxamine + H2O + Oxygen <=> Pyridoxal + Ammonia + Hydrogen peroxide (R01710, EC 1.4.3.5). Catalysed by pyridoxamine 5'-phosphate oxidase: pdxH.
- Pyridoxamine => Pyridoxamine phosphate. ATP + Pyridoxamine <=> ADP + Pyridoxamine phosphate (R02493, EC 2.7.1.35). Catalysed by pyridoxine kinase: pdxY.

Modules complete in this genome
- Pyridoxal phosphate biosynthesis, erythrose-4P => pyridoxal-P (M00124)
